Pathway: Fatty acid metabolism - Serratia fonticola DSM 4576
KEGG pathway sfw01212
Organism: Serratia fonticola DSM 4576 (Prokaryotes > Bacteria > Enterobacteria > Serratia)
Genes are placed on KEGG's reference pathway by orthology. The organism may not use every step.
Class: Pathway map

Fatty acid biosynthesis, elongation (module M00083, complete in this genome)
1) Acetyl-[acyl-carrier protein] + Malonyl-[acyl-carrier protein] => Acetoacetyl-[acp]. Acetyl-[acyl-carrier protein] + Malonyl-[acyl-carrier protein] <=> Acetoacetyl-[acp] + CO2 + Acyl-carrier protein (R04355, EC 2.3.1.179, 2.3.1.41). Catalysed by 3-oxoacyl-[acyl-carrier-protein] synthase I: WN53_26065; 3-oxoacyl-[acyl-carrier-protein] synthase II: WN53_02135, WN53_12180, WN53_15590, WN53_18015, WN53_19230.
2) Acetoacetyl-[acp] => (3R)-3-Hydroxybutanoyl-[acyl-carrier protein]. (3R)-3-Hydroxybutanoyl-[acyl-carrier protein] + NADP+ <=> Acetoacetyl-[acp] + NADPH + H+ (R04533, EC 1.1.1.100). Catalysed by 3-oxoacyl-[acyl-carrier protein] reductase: WN53_02120, WN53_03965, WN53_05085, WN53_05355, WN53_11455, WN53_12195, WN53_15605, fabG (WN53_19220), WN53_21335.
3) (3R)-3-Hydroxybutanoyl-[acyl-carrier protein] => But-2-enoyl-[acyl-carrier protein]. (3R)-3-Hydroxybutanoyl-[acyl-carrier protein] <=> But-2-enoyl-[acyl-carrier protein] + H2O (R04428, EC 4.2.1.59). Catalysed by 3-hydroxyacyl-[acyl-carrier protein] dehydratase / trans-2-decenoyl-[acyl-carrier protein] isomerase: WN53_18025; 3-hydroxyacyl-[acyl-carrier-protein] dehydratase: WN53_01690, WN53_21330.
4) But-2-enoyl-[acyl-carrier protein] => Butyryl-[acp]. Butyryl-[acp] + NAD+ <=> But-2-enoyl-[acyl-carrier protein] + NADH + H+ (R04429, EC 1.3.1.9). Catalysed by enoyl-[acyl-carrier protein] reductase / trans-2-enoyl-CoA reductase (NAD+): WN53_21550; enoyl-[acyl-carrier protein] reductase II: WN53_23780. Alternatively: Butyryl-[acp] + NADP+ <=> But-2-enoyl-[acyl-carrier protein] + NADPH + H+ (R04430, EC 1.3.1.104). Catalysed by enoyl-[acyl-carrier protein] reductase III: WN53_21285.
5) Butyryl-[acp] + Malonyl-[acyl-carrier protein] => 3-Oxohexanoyl-[acp]. Butyryl-[acp] + Malonyl-[acyl-carrier protein] <=> 3-Oxohexanoyl-[acp] + CO2 + Acyl-carrier protein (R04952, EC 2.3.1.179, 2.3.1.41). Catalysed by 3-oxoacyl-[acyl-carrier-protein] synthase I: WN53_26065; 3-oxoacyl-[acyl-carrier-protein] synthase II: WN53_02135, WN53_12180, WN53_15590, WN53_18015, WN53_19230.
6) 3-Oxohexanoyl-[acp] => (3R)-3-Hydroxyhexanoyl-[acyl-carrier protein]. (3R)-3-Hydroxyhexanoyl-[acyl-carrier protein] + NADP+ <=> 3-Oxohexanoyl-[acp] + NADPH + H+ (R04953, EC 1.1.1.100). Catalysed by 3-oxoacyl-[acyl-carrier protein] reductase: WN53_02120, WN53_03965, WN53_05085, WN53_05355, WN53_11455, WN53_12195, WN53_15605, fabG, WN53_21335.
7) (3R)-3-Hydroxyhexanoyl-[acyl-carrier protein] => trans-Hex-2-enoyl-[acp]. (3R)-3-Hydroxyhexanoyl-[acyl-carrier protein] <=> trans-Hex-2-enoyl-[acp] + H2O (R04954, EC 4.2.1.59). Catalysed by 3-hydroxyacyl-[acyl-carrier protein] dehydratase / trans-2-decenoyl-[acyl-carrier protein] isomerase: WN53_18025; 3-hydroxyacyl-[acyl-carrier-protein] dehydratase: WN53_01690, WN53_21330.
8) trans-Hex-2-enoyl-[acp] => Hexanoyl-[acp]. Hexanoyl-[acp] + NAD+ <=> trans-Hex-2-enoyl-[acp] + NADH + H+ (R04955, EC 1.3.1.9). Catalysed by enoyl-[acyl-carrier protein] reductase / trans-2-enoyl-CoA reductase (NAD+): WN53_21550; enoyl-[acyl-carrier protein] reductase II: WN53_23780. Alternatively: Hexanoyl-[acp] + NADP+ <=> trans-Hex-2-enoyl-[acp] + NADPH + H+ (R04956, EC 1.3.1.104). Catalysed by enoyl-[acyl-carrier protein] reductase III: WN53_21285.
9) Hexanoyl-[acp] + Malonyl-[acyl-carrier protein] => 3-Oxooctanoyl-[acp]. Hexanoyl-[acp] + Malonyl-[acyl-carrier protein] <=> 3-Oxooctanoyl-[acp] + CO2 + Acyl-carrier protein (R04957, EC 2.3.1.179, 2.3.1.41). Catalysed by 3-oxoacyl-[acyl-carrier-protein] synthase I: WN53_26065; 3-oxoacyl-[acyl-carrier-protein] synthase II: WN53_02135, WN53_12180, WN53_15590, WN53_18015, WN53_19230.
10) 3-Oxooctanoyl-[acp] => (3R)-3-Hydroxyoctanoyl-[acyl-carrier protein]. (3R)-3-Hydroxyoctanoyl-[acyl-carrier protein] + NADP+ <=> 3-Oxooctanoyl-[acp] + NADPH + H+ (R04536, EC 1.1.1.100). Catalysed by 3-oxoacyl-[acyl-carrier protein] reductase: WN53_02120, WN53_03965, WN53_05085, WN53_05355, WN53_11455, WN53_12195, WN53_15605, fabG, WN53_21335.
11) (3R)-3-Hydroxyoctanoyl-[acyl-carrier protein] => trans-Oct-2-enoyl-[acp]. (3R)-3-Hydroxyoctanoyl-[acyl-carrier protein] <=> trans-Oct-2-enoyl-[acp] + H2O (R04537, EC 4.2.1.59). Catalysed by 3-hydroxyacyl-[acyl-carrier protein] dehydratase / trans-2-decenoyl-[acyl-carrier protein] isomerase: WN53_18025; 3-hydroxyacyl-[acyl-carrier-protein] dehydratase: WN53_01690, WN53_21330.
12) trans-Oct-2-enoyl-[acp] => Octanoyl-[acp]. Octanoyl-[acp] + NAD+ <=> trans-Oct-2-enoyl-[acp] + NADH + H+ (R04958, EC 1.3.1.9). Catalysed by enoyl-[acyl-carrier protein] reductase / trans-2-enoyl-CoA reductase (NAD+): WN53_21550; enoyl-[acyl-carrier protein] reductase II: WN53_23780. Alternatively: Octanoyl-[acp] + NADP+ <=> trans-Oct-2-enoyl-[acp] + NADPH + H+ (R04959, EC 1.3.1.104). Catalysed by enoyl-[acyl-carrier protein] reductase III: WN53_21285.
13) Octanoyl-[acp] + Malonyl-[acyl-carrier protein] => 3-Oxodecanoyl-[acp]. Octanoyl-[acp] + Malonyl-[acyl-carrier protein] <=> 3-Oxodecanoyl-[acp] + CO2 + Acyl-carrier protein (R04960, EC 2.3.1.179, 2.3.1.41). Catalysed by 3-oxoacyl-[acyl-carrier-protein] synthase I: WN53_26065; 3-oxoacyl-[acyl-carrier-protein] synthase II: WN53_02135, WN53_12180, WN53_15590, WN53_18015, WN53_19230.
14) 3-Oxodecanoyl-[acp] => (3R)-3-Hydroxydecanoyl-[acyl-carrier protein]. (3R)-3-Hydroxydecanoyl-[acyl-carrier protein] + NADP+ <=> 3-Oxodecanoyl-[acp] + NADPH (R04534, EC 1.1.1.100). Catalysed by 3-oxoacyl-[acyl-carrier protein] reductase: WN53_02120, WN53_03965, WN53_05085, WN53_05355, WN53_11455, WN53_12195, WN53_15605, fabG, WN53_21335.
15) (3R)-3-Hydroxydecanoyl-[acyl-carrier protein] => trans-Dec-2-enoyl-[acp]. (3R)-3-Hydroxydecanoyl-[acyl-carrier protein] <=> trans-Dec-2-enoyl-[acp] + H2O (R04535, EC 4.2.1.59). Catalysed by 3-hydroxyacyl-[acyl-carrier protein] dehydratase / trans-2-decenoyl-[acyl-carrier protein] isomerase: WN53_18025; 3-hydroxyacyl-[acyl-carrier-protein] dehydratase: WN53_01690, WN53_21330.
16) trans-Dec-2-enoyl-[acp] => Decanoyl-[acp]. Decanoyl-[acp] + NAD+ <=> trans-Dec-2-enoyl-[acp] + NADH + H+ (R04961, EC 1.3.1.9). Catalysed by enoyl-[acyl-carrier protein] reductase / trans-2-enoyl-CoA reductase (NAD+): WN53_21550; enoyl-[acyl-carrier protein] reductase II: WN53_23780. Alternatively: Decanoyl-[acp] + NADP+ <=> trans-Dec-2-enoyl-[acp] + NADPH + H+ (R04962, EC 1.3.1.104). Catalysed by enoyl-[acyl-carrier protein] reductase III: WN53_21285.
17) Decanoyl-[acp] + Malonyl-[acyl-carrier protein] => 3-Oxododecanoyl-[acp]. Decanoyl-[acp] + Malonyl-[acyl-carrier protein] <=> 3-Oxododecanoyl-[acp] + CO2 + Acyl-carrier protein (R04963, EC 2.3.1.179, 2.3.1.41). Catalysed by 3-oxoacyl-[acyl-carrier-protein] synthase I: WN53_26065; 3-oxoacyl-[acyl-carrier-protein] synthase II: WN53_02135, WN53_12180, WN53_15590, WN53_18015, WN53_19230.
18) 3-Oxododecanoyl-[acp] => (3R)-3-Hydroxydodecanoyl-[acyl-carrier protein]. (3R)-3-Hydroxydodecanoyl-[acyl-carrier protein] + NADP+ <=> 3-Oxododecanoyl-[acp] + NADPH + H+ (R04964, EC 1.1.1.100). Catalysed by 3-oxoacyl-[acyl-carrier protein] reductase: WN53_02120, WN53_03965, WN53_05085, WN53_05355, WN53_11455, WN53_12195, WN53_15605, fabG, WN53_21335.
19) (3R)-3-Hydroxydodecanoyl-[acyl-carrier protein] => trans-Dodec-2-enoyl-[acp]. (3R)-3-Hydroxydodecanoyl-[acyl-carrier protein] <=> trans-Dodec-2-enoyl-[acp] + H2O (R04965, EC 4.2.1.59). Catalysed by 3-hydroxyacyl-[acyl-carrier protein] dehydratase / trans-2-decenoyl-[acyl-carrier protein] isomerase: WN53_18025; 3-hydroxyacyl-[acyl-carrier-protein] dehydratase: WN53_01690, WN53_21330.
20) trans-Dodec-2-enoyl-[acp] => Dodecanoyl-[acyl-carrier protein]. Dodecanoyl-[acyl-carrier protein] + NAD+ <=> trans-Dodec-2-enoyl-[acp] + NADH + H+ (R04724, EC 1.3.1.9). Catalysed by enoyl-[acyl-carrier protein] reductase / trans-2-enoyl-CoA reductase (NAD+): WN53_21550; enoyl-[acyl-carrier protein] reductase II: WN53_23780. Alternatively: Dodecanoyl-[acyl-carrier protein] + NADP+ <=> trans-Dodec-2-enoyl-[acp] + NADPH + H+ (R04725, EC 1.3.1.104). Catalysed by enoyl-[acyl-carrier protein] reductase III: WN53_21285.
21) Dodecanoyl-[acyl-carrier protein] + Malonyl-[acyl-carrier protein] => 3-Oxotetradecanoyl-[acp]. Dodecanoyl-[acyl-carrier protein] + Malonyl-[acyl-carrier protein] <=> 3-Oxotetradecanoyl-[acp] + CO2 + Acyl-carrier protein (R04726, EC 2.3.1.179, 2.3.1.41). Catalysed by 3-oxoacyl-[acyl-carrier-protein] synthase I: WN53_26065; 3-oxoacyl-[acyl-carrier-protein] synthase II: WN53_02135, WN53_12180, WN53_15590, WN53_18015, WN53_19230.
22) 3-Oxotetradecanoyl-[acp] => (3R)-3-Hydroxytetradecanoyl-[acyl-carrier protein]. (3R)-3-Hydroxytetradecanoyl-[acyl-carrier protein] + NADP+ <=> 3-Oxotetradecanoyl-[acp] + NADPH + H+ (R04566, EC 1.1.1.100). Catalysed by 3-oxoacyl-[acyl-carrier protein] reductase: WN53_02120, WN53_03965, WN53_05085, WN53_05355, WN53_11455, WN53_12195, WN53_15605, fabG, WN53_21335.
23) (3R)-3-Hydroxytetradecanoyl-[acyl-carrier protein] => trans-Tetradec-2-enoyl-[acp]. (3R)-3-Hydroxytetradecanoyl-[acyl-carrier protein] <=> trans-Tetradec-2-enoyl-[acp] + H2O (R04568, EC 4.2.1.59). Catalysed by 3-hydroxyacyl-[acyl-carrier protein] dehydratase / trans-2-decenoyl-[acyl-carrier protein] isomerase: WN53_18025; 3-hydroxyacyl-[acyl-carrier-protein] dehydratase: WN53_01690, WN53_21330.
24) trans-Tetradec-2-enoyl-[acp] => Tetradecanoyl-[acp]. Tetradecanoyl-[acp] + NAD+ <=> trans-Tetradec-2-enoyl-[acp] + NADH + H+ (R04966, EC 1.3.1.9). Catalysed by enoyl-[acyl-carrier protein] reductase / trans-2-enoyl-CoA reductase (NAD+): WN53_21550; enoyl-[acyl-carrier protein] reductase II: WN53_23780. Alternatively: Tetradecanoyl-[acp] + NADP+ <=> trans-Tetradec-2-enoyl-[acp] + NADPH + H+ (R04967, EC 1.3.1.104). Catalysed by enoyl-[acyl-carrier protein] reductase III: WN53_21285.
25) Tetradecanoyl-[acp] + Malonyl-[acyl-carrier protein] => 3-Oxohexadecanoyl-[acp]. Tetradecanoyl-[acp] + Malonyl-[acyl-carrier protein] <=> 3-Oxohexadecanoyl-[acp] + CO2 + Acyl-carrier protein (R04968, EC 2.3.1.179, 2.3.1.41). Catalysed by 3-oxoacyl-[acyl-carrier-protein] synthase I: WN53_26065; 3-oxoacyl-[acyl-carrier-protein] synthase II: WN53_02135, WN53_12180, WN53_15590, WN53_18015, WN53_19230.
26) 3-Oxohexadecanoyl-[acp] => (3R)-3-Hydroxypalmitoyl-[acyl-carrier protein]. (3R)-3-Hydroxypalmitoyl-[acyl-carrier protein] + NADP+ <=> 3-Oxohexadecanoyl-[acp] + NADPH + H+ (R04543, EC 1.1.1.100). Catalysed by 3-oxoacyl-[acyl-carrier protein] reductase: WN53_02120, WN53_03965, WN53_05085, WN53_05355, WN53_11455, WN53_12195, WN53_15605, fabG, WN53_21335.
27) (3R)-3-Hydroxypalmitoyl-[acyl-carrier protein] => trans-Hexadec-2-enoyl-[acp]. (3R)-3-Hydroxypalmitoyl-[acyl-carrier protein] <=> trans-Hexadec-2-enoyl-[acp] + H2O (R04544, EC 4.2.1.59). Catalysed by 3-hydroxyacyl-[acyl-carrier protein] dehydratase / trans-2-decenoyl-[acyl-carrier protein] isomerase: WN53_18025; 3-hydroxyacyl-[acyl-carrier-protein] dehydratase: WN53_01690, WN53_21330.
28) trans-Hexadec-2-enoyl-[acp] => Hexadecanoyl-[acp]. Hexadecanoyl-[acp] + NAD+ <=> trans-Hexadec-2-enoyl-[acp] + NADH + H+ (R04969, EC 1.3.1.9). Catalysed by enoyl-[acyl-carrier protein] reductase / trans-2-enoyl-CoA reductase (NAD+): WN53_21550; enoyl-[acyl-carrier protein] reductase II: WN53_23780. Alternatively: Hexadecanoyl-[acp] + NADP+ <=> trans-Hexadec-2-enoyl-[acp] + NADPH + H+ (R04970, EC 1.3.1.104). Catalysed by enoyl-[acyl-carrier protein] reductase III: WN53_21285.

beta-Oxidation (module M00087, complete in this genome)
1) Palmitoyl-CoA => trans-Hexadec-2-enoyl-CoA. Palmitoyl-CoA + FAD <=> trans-Hexadec-2-enoyl-CoA + FADH2 (R01279, EC 1.3.99.-). Catalysed by acyl-CoA dehydrogenase: fadE (WN53_13540).
2) trans-Hexadec-2-enoyl-CoA <=> (S)-3-Hydroxyhexadecanoyl-CoA. (S)-3-Hydroxyhexadecanoyl-CoA <=> trans-Hexadec-2-enoyl-CoA + H2O (R04738, EC 4.2.1.17). Catalysed by enoyl-CoA hydratase: WN53_24230; 3-hydroxyacyl-CoA dehydrogenase / enoyl-CoA hydratase / 3-hydroxybutyryl-CoA epimerase: fadJ (WN53_26150); 3-hydroxyacyl-CoA dehydrogenase / enoyl-CoA hydratase / 3-hydroxybutyryl-CoA epimerase / enoyl-CoA isomerase: fadB (WN53_09780).
3) (S)-3-Hydroxyhexadecanoyl-CoA <=> 3-Oxopalmitoyl-CoA. (S)-3-Hydroxyhexadecanoyl-CoA + NAD+ <=> 3-Oxopalmitoyl-CoA + NADH + H+ (R04737, EC 1.1.1.35). Catalysed by 3-hydroxyacyl-CoA dehydrogenase / enoyl-CoA hydratase / 3-hydroxybutyryl-CoA epimerase: fadJ; 3-hydroxyacyl-CoA dehydrogenase / enoyl-CoA hydratase / 3-hydroxybutyryl-CoA epimerase / enoyl-CoA isomerase: fadB.
4) 3-Oxopalmitoyl-CoA <=> Tetradecanoyl-CoA + Acetyl-CoA. Tetradecanoyl-CoA + Acetyl-CoA <=> CoA + 3-Oxopalmitoyl-CoA (R03991, EC 2.3.1.16). Catalysed by acetyl-CoA acyltransferase: fadA (WN53_09775), WN53_26155.
5) Tetradecanoyl-CoA => trans-Tetradec-2-enoyl-CoA. Tetradecanoyl-CoA + FAD <=> trans-Tetradec-2-enoyl-CoA + FADH2 (R03990, EC 1.3.99.-). Catalysed by acyl-CoA dehydrogenase: fadE.
6) trans-Tetradec-2-enoyl-CoA <=> (S)-3-Hydroxytetradecanoyl-CoA. (S)-3-Hydroxytetradecanoyl-CoA <=> trans-Tetradec-2-enoyl-CoA + H2O (R04740, EC 4.2.1.17). Catalysed by enoyl-CoA hydratase: WN53_24230; 3-hydroxyacyl-CoA dehydrogenase / enoyl-CoA hydratase / 3-hydroxybutyryl-CoA epimerase: fadJ; 3-hydroxyacyl-CoA dehydrogenase / enoyl-CoA hydratase / 3-hydroxybutyryl-CoA epimerase / enoyl-CoA isomerase: fadB.
7) (S)-3-Hydroxytetradecanoyl-CoA <=> 3-Oxotetradecanoyl-CoA. (S)-3-Hydroxytetradecanoyl-CoA + NAD+ <=> 3-Oxotetradecanoyl-CoA + NADH (R04739, EC 1.1.1.35). Catalysed by 3-hydroxyacyl-CoA dehydrogenase / enoyl-CoA hydratase / 3-hydroxybutyryl-CoA epimerase: fadJ; 3-hydroxyacyl-CoA dehydrogenase / enoyl-CoA hydratase / 3-hydroxybutyryl-CoA epimerase / enoyl-CoA isomerase: fadB.
8) 3-Oxotetradecanoyl-CoA <=> Lauroyl-CoA + Acetyl-CoA. Lauroyl-CoA + Acetyl-CoA <=> CoA + 3-Oxotetradecanoyl-CoA (R03858, EC 2.3.1.16). Catalysed by acetyl-CoA acyltransferase: fadA, WN53_26155.
9) Lauroyl-CoA => 2-trans-Dodecenoyl-CoA. Lauroyl-CoA + FAD <=> 2-trans-Dodecenoyl-CoA + FADH2 (R03857, EC 1.3.99.-). Catalysed by acyl-CoA dehydrogenase: fadE.
10) 2-trans-Dodecenoyl-CoA <=> (S)-3-Hydroxydodecanoyl-CoA. (S)-3-Hydroxydodecanoyl-CoA <=> 2-trans-Dodecenoyl-CoA + H2O (R04170, EC 4.2.1.17). Catalysed by enoyl-CoA hydratase: WN53_24230; 3-hydroxyacyl-CoA dehydrogenase / enoyl-CoA hydratase / 3-hydroxybutyryl-CoA epimerase: fadJ; 3-hydroxyacyl-CoA dehydrogenase / enoyl-CoA hydratase / 3-hydroxybutyryl-CoA epimerase / enoyl-CoA isomerase: fadB.
11) (S)-3-Hydroxydodecanoyl-CoA <=> 3-Oxododecanoyl-CoA. (S)-3-Hydroxydodecanoyl-CoA + NAD+ <=> 3-Oxododecanoyl-CoA + NADH + H+ (R04741, EC 1.1.1.35). Catalysed by 3-hydroxyacyl-CoA dehydrogenase / enoyl-CoA hydratase / 3-hydroxybutyryl-CoA epimerase: fadJ; 3-hydroxyacyl-CoA dehydrogenase / enoyl-CoA hydratase / 3-hydroxybutyryl-CoA epimerase / enoyl-CoA isomerase: fadB.
12) 3-Oxododecanoyl-CoA <=> Decanoyl-CoA + Acetyl-CoA. Decanoyl-CoA + Acetyl-CoA <=> CoA + 3-Oxododecanoyl-CoA (R04742, EC 2.3.1.16). Catalysed by acetyl-CoA acyltransferase: fadA, WN53_26155.
13) Decanoyl-CoA => trans-Dec-2-enoyl-CoA. Decanoyl-CoA + FAD <=> trans-Dec-2-enoyl-CoA + FADH2 (R04754, EC 1.3.99.-). Catalysed by acyl-CoA dehydrogenase: fadE.
14) trans-Dec-2-enoyl-CoA <=> (S)-Hydroxydecanoyl-CoA. (S)-Hydroxydecanoyl-CoA <=> trans-Dec-2-enoyl-CoA + H2O (R04744, EC 4.2.1.17). Catalysed by enoyl-CoA hydratase: WN53_24230; 3-hydroxyacyl-CoA dehydrogenase / enoyl-CoA hydratase / 3-hydroxybutyryl-CoA epimerase: fadJ; 3-hydroxyacyl-CoA dehydrogenase / enoyl-CoA hydratase / 3-hydroxybutyryl-CoA epimerase / enoyl-CoA isomerase: fadB.
15) (S)-Hydroxydecanoyl-CoA <=> 3-Oxodecanoyl-CoA. Reaction R04743. No gene is listed for this step.
16) 3-Oxodecanoyl-CoA <=> Octanoyl-CoA + Acetyl-CoA. Octanoyl-CoA + Acetyl-CoA <=> CoA + 3-Oxodecanoyl-CoA (R03778, EC 2.3.1.16). Catalysed by acetyl-CoA acyltransferase: fadA, WN53_26155.
17) Octanoyl-CoA => trans-Oct-2-enoyl-CoA. Octanoyl-CoA + FAD <=> trans-Oct-2-enoyl-CoA + FADH2 (R03777, EC 1.3.99.-). Catalysed by acyl-CoA dehydrogenase: fadE.
18) trans-Oct-2-enoyl-CoA <=> (S)-3-Hydroxyoctanoyl-CoA. (S)-3-Hydroxyoctanoyl-CoA <=> trans-Oct-2-enoyl-CoA + H2O (R04746, EC 4.2.1.17). Catalysed by enoyl-CoA hydratase: WN53_24230; 3-hydroxyacyl-CoA dehydrogenase / enoyl-CoA hydratase / 3-hydroxybutyryl-CoA epimerase: fadJ; 3-hydroxyacyl-CoA dehydrogenase / enoyl-CoA hydratase / 3-hydroxybutyryl-CoA epimerase / enoyl-CoA isomerase: fadB.
19) (S)-3-Hydroxyoctanoyl-CoA <=> 3-Oxooctanoyl-CoA. (S)-3-Hydroxyoctanoyl-CoA + NAD+ <=> 3-Oxooctanoyl-CoA + NADH + H+ (R04745, EC 1.1.1.35). Catalysed by 3-hydroxyacyl-CoA dehydrogenase / enoyl-CoA hydratase / 3-hydroxybutyryl-CoA epimerase: fadJ; 3-hydroxyacyl-CoA dehydrogenase / enoyl-CoA hydratase / 3-hydroxybutyryl-CoA epimerase / enoyl-CoA isomerase: fadB.
20) 3-Oxooctanoyl-CoA <=> Hexanoyl-CoA + Acetyl-CoA. Hexanoyl-CoA + Acetyl-CoA <=> CoA + 3-Oxooctanoyl-CoA (R04747, EC 2.3.1.16). Catalysed by acetyl-CoA acyltransferase: fadA, WN53_26155.
21) Hexanoyl-CoA => trans-Hex-2-enoyl-CoA. Hexanoyl-CoA + FAD <=> trans-Hex-2-enoyl-CoA + FADH2 (R04751, EC 1.3.99.-). Catalysed by acyl-CoA dehydrogenase: fadE.
22) trans-Hex-2-enoyl-CoA <=> (S)-Hydroxyhexanoyl-CoA. (S)-Hydroxyhexanoyl-CoA <=> trans-Hex-2-enoyl-CoA + H2O (R04749, EC 4.2.1.17). Catalysed by enoyl-CoA hydratase: WN53_24230; 3-hydroxyacyl-CoA dehydrogenase / enoyl-CoA hydratase / 3-hydroxybutyryl-CoA epimerase: fadJ; 3-hydroxyacyl-CoA dehydrogenase / enoyl-CoA hydratase / 3-hydroxybutyryl-CoA epimerase / enoyl-CoA isomerase: fadB.
23) (S)-Hydroxyhexanoyl-CoA <=> 3-Oxohexanoyl-CoA. (S)-Hydroxyhexanoyl-CoA + NAD+ <=> 3-Oxohexanoyl-CoA + NADH + H+ (R04748, EC 1.1.1.35). Catalysed by 3-hydroxyacyl-CoA dehydrogenase / enoyl-CoA hydratase / 3-hydroxybutyryl-CoA epimerase: fadJ; 3-hydroxyacyl-CoA dehydrogenase / enoyl-CoA hydratase / 3-hydroxybutyryl-CoA epimerase / enoyl-CoA isomerase: fadB.
24) 3-Oxohexanoyl-CoA <=> Butanoyl-CoA + Acetyl-CoA. Acetyl-CoA + Butanoyl-CoA <=> CoA + 3-Oxohexanoyl-CoA (R01177, EC 2.3.1.16, 2.3.1.9). Catalysed by acetyl-CoA C-acetyltransferase: WN53_05090, WN53_05600; acetyl-CoA acyltransferase: fadA, WN53_26155.
25) Butanoyl-CoA <=> Crotonoyl-CoA. Butanoyl-CoA + FAD <=> FADH2 + Crotonoyl-CoA (R01175, EC 1.3.99.-). Catalysed by acyl-CoA dehydrogenase: fadE.
26) Crotonoyl-CoA <=> (S)-3-Hydroxybutanoyl-CoA. (S)-3-Hydroxybutanoyl-CoA <=> Crotonoyl-CoA + H2O (R03026, EC 4.2.1.17). Catalysed by enoyl-CoA hydratase: WN53_24230; 3-hydroxyacyl-CoA dehydrogenase / enoyl-CoA hydratase / 3-hydroxybutyryl-CoA epimerase: fadJ; 3-hydroxyacyl-CoA dehydrogenase / enoyl-CoA hydratase / 3-hydroxybutyryl-CoA epimerase / enoyl-CoA isomerase: fadB.
27) (S)-3-Hydroxybutanoyl-CoA <=> Acetoacetyl-CoA. (S)-3-Hydroxybutanoyl-CoA + NAD+ <=> Acetoacetyl-CoA + NADH + H+ (R01975, EC 1.1.1.35). Catalysed by 3-hydroxyacyl-CoA dehydrogenase / enoyl-CoA hydratase / 3-hydroxybutyryl-CoA epimerase: fadJ; 3-hydroxyacyl-CoA dehydrogenase / enoyl-CoA hydratase / 3-hydroxybutyryl-CoA epimerase / enoyl-CoA isomerase: fadB.
28) Acetoacetyl-CoA <=> Acetyl-CoA. 2 Acetyl-CoA <=> CoA + Acetoacetyl-CoA (R00238, EC 2.3.1.16, 2.3.1.9). Catalysed by acetyl-CoA C-acetyltransferase: WN53_05090, WN53_05600; acetyl-CoA acyltransferase: fadA, WN53_26155.

Fatty acid biosynthesis, initiation (module M00082, complete in this genome)
1) Acetyl-CoA => Malonyl-CoA. ATP + Acetyl-CoA + HCO3- <=> ADP + Orthophosphate + Malonyl-CoA (R00742, EC 6.4.1.2). Catalysed by acetyl-CoA carboxylase, biotin carboxylase subunit: WN53_05195; acetyl-CoA carboxylase carboxyl transferase subunit alpha: WN53_01665; acetyl-CoA carboxylase carboxyl transferase subunit beta: WN53_25905; acetyl-CoA carboxylase biotin carboxyl carrier protein: WN53_05190.
2) Malonyl-CoA => Malonyl-[acyl-carrier protein]. Malonyl-CoA + Acyl-carrier protein <=> CoA + Malonyl-[acyl-carrier protein] (R01626, EC 2.3.1.39). Catalysed by [acyl-carrier-protein] S-malonyltransferase: WN53_19215, WN53_21270.
3) From the substrate of step 1: Acetyl-CoA => Acetyl-[acyl-carrier protein]. Reaction R01624. No gene is listed for this step.
4) Acetyl-[acyl-carrier protein] + Malonyl-[acyl-carrier protein] => Acetoacetyl-[acp]. Reaction R04355 (WN53_26065, WN53_02135, WN53_12180, WN53_15590, WN53_18015, WN53_19230), as in step 1 of module M00083.
* Alternative to steps 3-4: Acetyl-CoA + Malonyl-[acyl-carrier protein] => Acetoacetyl-[acp]. Acetyl-CoA + Malonyl-[acyl-carrier protein] <=> Acetoacetyl-[acp] + CoA + CO2 (R10707, EC 2.3.1.180). Catalysed by 3-oxoacyl-[acyl-carrier-protein] synthase III: WN53_19210, WN53_23660.

Further reactions
* Hexadecanoic acid => Palmitoyl-CoA. ATP + Hexadecanoic acid + CoA <=> AMP + Palmitoyl-CoA + Diphosphate (R01280, EC 6.2.1.3). Catalysed by long-chain-fatty-acid---CoA ligase: WN53_04460, WN53_05070, WN53_11990, WN53_22535.
* Hexadecanoyl-[acp] => 3-Oxostearoyl-[acp]. Hexadecanoyl-[acp] + Malonyl-[acyl-carrier protein] <=> 3-Oxostearoyl-[acp] + Acyl-carrier protein + CO2 (R07762, EC 2.3.1.179, 2.3.1.41). Catalysed by 3-oxoacyl-[acyl-carrier-protein] synthase I: WN53_26065; 3-oxoacyl-[acyl-carrier-protein] synthase II: WN53_02135, WN53_12180, WN53_15590, WN53_18015, WN53_19230.
* 3-Oxostearoyl-[acp] => (3R)-3-Hydroxyoctadecanoyl-[acyl-carrier protein]. 3-Oxostearoyl-[acp] + NADPH + H+ <=> (3R)-3-Hydroxyoctadecanoyl-[acyl-carrier protein] + NADP+ (R07763, EC 1.1.1.100). Catalysed by 3-oxoacyl-[acyl-carrier protein] reductase: WN53_02120, WN53_03965, WN53_05085, WN53_05355, WN53_11455, WN53_12195, WN53_15605, fabG, WN53_21335.
* (3R)-3-Hydroxyoctadecanoyl-[acyl-carrier protein] => (2E)-Octadecenoyl-[acp]. (3R)-3-Hydroxyoctadecanoyl-[acyl-carrier protein] <=> (2E)-Octadecenoyl-[acp] + H2O (R07764, EC 2.3.1.-, 4.2.1.-). Catalysed by 3-hydroxyacyl-[acyl-carrier-protein] dehydratase: WN53_01690, WN53_21330.
* (2E)-Octadecenoyl-[acp] => Octadecanoyl-[acyl-carrier protein]. (2E)-Octadecenoyl-[acp] + NADH + H+ <=> Octadecanoyl-[acyl-carrier protein] + NAD+ (R07765, EC 1.3.1.9). Catalysed by enoyl-[acyl-carrier protein] reductase II: WN53_23780.

Modules complete in this genome
* beta-Oxidation, acyl-CoA synthesis (M00086)
* Fatty acid biosynthesis, initiation (M00082)
* Fatty acid biosynthesis, elongation (M00083)
* beta-Oxidation (M00087)
